Transport, vacuolar membrane in Yarrowia lipolytica
Subsystem of Genome-scale model of Yarrowia lipolytica W29 (yhong075-sketch/iyali26_gem), a genome-scale metabolic model of Yarrowia lipolytica. It holds 7 reactions.

- H2O [cytoplasm] <-> H2O [vacuolar membrane]. H2O transport, cytoplasm-vacuolar membrane, no gene assigned. Rhea 29667, 29668; MetaNetX MNXR98641.
- phosphate [cytoplasm] <-> phosphate [vacuolar membrane]. phosphate transport, cytoplasm-vacuolar membrane, no gene assigned. Rhea 32823, 32824; MetaNetX MNXR146072.
- H+_p+1 [cytoplasm] <-> H+_p+1 [vacuolar membrane]. H+ transport, cytoplasm-vacuolar membrane, no gene assigned. MetaNetX MNXR02.
- ATP [cytoplasm] <-> ATP [vacuolar membrane]. ATP transport, cytoplasm-vacuolar membrane, no gene assigned. Rhea 75687, 75688; MetaNetX MNXR96140.
- ADP [cytoplasm] <-> ADP [vacuolar membrane]. ADP transport, cytoplasm-vacuolar membrane, no gene assigned. Rhea 75783, 75784; MetaNetX MNXR95484.
- carbon dioxide [cytoplasm] <-> carbon dioxide [vacuolar membrane]. carbon dioxide transport, cytoplasm-vacuolar membrane, no gene assigned. Rhea 74891, 74892; MetaNetX MNXR96810.
- 1-phosphatidyl-1D-myo-inositol 3,5-bisphosphate [vacuolar membrane] <-> 1-phosphatidyl-1D-myo-inositol 3,5-bisphosphate [cytoplasm]. 1-phosphatidyl-1D-myo-inositol 3,5-bisphosphate transport, vacuolar membrane-cytoplasm, no gene assigned.